One subsystem of GCA_030284685.1 (dienerlab/2026_strain_course), a genome-scale metabolic model of an organism or community that the file does not name: 15 reactions and 8 genes.

1. L-Leucine:2-oxoglutarate aminotransferase, EC 2.6.1.42
   2-Oxoglutarate + L-Leucine <-> L-Glutamate + 4MOP  (cytosol)
   Genes: JASUZV010000008_1_68

2. L-Valine:2-oxoglutarate aminotransferase, EC 2.6.1.42
   2-Oxoglutarate + L-Valine <-> L-Glutamate + 3-Methyl-2-oxobutanoate  (cytosol)
   Genes: JASUZV010000008_1_68

3. L-Isoleucine:2-oxoglutarate aminotransferase, EC 2.6.1.42
   2-Oxoglutarate + L-Isoleucine <-> L-Glutamate + 3MOP  (cytosol)
   Genes: JASUZV010000008_1_68

4. 2,3-Dihydroxy-3-methylbutanoate hydro-lyase, EC 4.2.1.9
   2,3-Dihydroxy-isovalerate -> H2O + 3-Methyl-2-oxobutanoate  (cytosol)
   Genes: JASUZV010000010_1_7 or JASUZV010000013_1_46

5. (R)-2,3-Dihydroxy-3-methylbutanoate hydro-lyase, EC 4.2.1.9
   (2R)-2,3-dihydroxy-3-methylbutanoate -> H2O + 3-Methyl-2-oxobutanoate  (cytosol)
   Genes: JASUZV010000010_1_7 or JASUZV010000013_1_46

6. pyruvate:pyruvate acetaldehydetransferase (decarboxylating), EC 2.2.1.6
   H+ + 2 Pyruvate -> CO2 + ALCTT  (cytosol)
   Genes: JASUZV010000003_1_176 or JASUZV010000010_1_8

7. 2-Acetolactate pyruvate-lyase (carboxylating), EC 2.2.1.6
   ALCTT + TPP <-> Pyruvate + 2-Hydroxyethyl-ThPP  (cytosol)
   Genes: JASUZV010000003_1_176 or JASUZV010000010_1_8

8. pyruvate:thiamin diphosphate acetaldehydetransferase (decarboxylating), EC 2.2.1.6
   H+ + Pyruvate + TPP -> CO2 + 2-Hydroxyethyl-ThPP  (cytosol)
   Genes: (JASUZV010000003_1_176 or JASUZV010000010_1_8) and JASUZV010000003_1_83 and JASUZV010000003_1_84

9. (S)-2-Aceto-2-hydroxybutanoate pyruvate-lyase (carboxylating), EC 2.2.1.6
   2-Hydroxyethyl-ThPP + 2-Oxobutyrate <-> TPP + 2-Aceto-2-hydroxybutanoate  (cytosol)
   Genes: JASUZV010000003_1_176 or JASUZV010000010_1_8

10. (S)-2-Acetolactate pyruvate-lyase (carboxylating), EC 2.2.1.6
   TPP + (2S)-2-hydroxy-2-methyl-3-oxobutanoate <-> Pyruvate + 2-Hydroxyethyl-ThPP  (cytosol)
   Genes: JASUZV010000003_1_176 or JASUZV010000010_1_8

11. pyruvate:2-oxobutanoate acetaldehydetransferase (decarboxylating), EC 2.2.1.6
   H+ + Pyruvate + 2-Oxobutyrate -> CO2 + 2-Aceto-2-hydroxybutanoate  (cytosol)
   Genes: JASUZV010000003_1_176 or JASUZV010000010_1_8

12. ketol-acid reductoisomerase (2-Acetolactate), EC 1.1.1.86
   H+ + NADPH + 2-Aceto-2-hydroxybutanoate <-> NADP + 2,3-Dihydroxy-3-methylvalerate  (cytosol)
   Genes: JASUZV010000010_1_10

13. (R)-2,3-Dihydroxy-3-methylpentanoate hydro-lyase, EC 4.2.1.9
   2,3-Dihydroxy-3-methylvalerate -> H2O + 3MOP  (cytosol)
   Genes: JASUZV010000010_1_7 or JASUZV010000013_1_46

14. dihydroxy-acid dehydratase (2,3-dihydroxy-3-methylpentanoate), EC 4.2.1.9
   2,3-Dihydroxy-3-methylvalerate -> H2O + (R)-2-Oxo-3-methylpentanoate  (cytosol)
   Genes: JASUZV010000010_1_7 or JASUZV010000013_1_46

15. pyruvate:pyruvate acetaldehydetransferase (decarboxylating), EC 2.2.1.6
   H+ + 2 Pyruvate -> CO2 + (2S)-2-hydroxy-2-methyl-3-oxobutanoate  (cytosol)
   Genes: JASUZV010000003_1_176 or JASUZV010000010_1_8

Subsystem: L-isoleucine biosynthesis IV